# Metabolic pathways - Brachybacterium sp. NBEC-018 (part 2 of 4)
KEGG pathway brha01100
Organism: Brachybacterium sp. NBEC-018 (Prokaryotes > Bacteria > Actinomycetota > Brachybacterium)
Projected from a reference pathway through KEGG orthologs, so not all of it need apply to this organism.
Only part of this genome's gene assignments is listed here.

## Citrate cycle, first carbon oxidation, oxaloacetate => 2-oxoglutarate (module M00010, complete in this genome)
2) Citrate <=> Isocitrate. Citrate <=> cis-Aconitate + H2O (R01325, EC 4.2.1.3). Catalysed by aconitate hydratase A / 2-methylisocitrate dehydratase: acnA (NLU66_12725). Then: Isocitrate <=> cis-Aconitate + H2O (R01900, EC 4.2.1.3). Catalysed by aconitate hydratase A / 2-methylisocitrate dehydratase: acnA. Alternatively: Citrate <=> Isocitrate (R01324, EC 4.2.1.3). Catalysed by aconitate hydratase A / 2-methylisocitrate dehydratase: acnA.
3) Isocitrate <=> 2-Oxoglutarate. Reaction R01899 then R00268 or R00267 or R00709.

## UDP-Glc biosynthesis, Glc => UDP-Glc (module M00549, complete in this genome)
1) alpha-D-Glucose <=> alpha-D-Glucose 6-phosphate. ATP + alpha-D-Glucose <=> ADP + alpha-D-Glucose 6-phosphate (R01786, EC 2.7.1.2). Catalysed by glucokinase: NLU66_12880, NLU66_16065. Alternatively: Polyphosphate + alpha-D-Glucose <=> Polyphosphate + alpha-D-Glucose 6-phosphate (R02189, EC 2.7.1.63). Catalysed by polyphosphate glucokinase: NLU66_11600.
2) alpha-D-Glucose 6-phosphate <=> D-Glucose 1-phosphate. D-Glucose 1-phosphate <=> alpha-D-Glucose 6-phosphate (R00959, EC 5.4.2.2). Catalysed by phosphoglucomutase: pgm (NLU66_16905).
3) D-Glucose 1-phosphate <=> UDP-glucose. Reaction R00289.

## Adenine ribonucleotide biosynthesis, IMP => ADP,ATP (module M00049, complete in this genome)
1) IMP <=> N6-(1,2-Dicarboxyethyl)-AMP. Reaction R01135.
2) N6-(1,2-Dicarboxyethyl)-AMP <=> AMP. N6-(1,2-Dicarboxyethyl)-AMP <=> Fumarate + AMP (R01083, EC 4.3.2.2). Catalysed by adenylosuccinate lyase: purB.
3) AMP => ADP. Reaction R00127 or R00333.
4) ADP <=> ATP. ATP + NDP <=> ADP + Nucleoside triphosphate (R00331, EC 2.7.4.6). Catalysed by nucleoside-diphosphate kinase: ndk.

## Proline biosynthesis, glutamate => proline (module M00015, complete in this genome)
1) L-Glutamate <=> L-Glutamyl 5-phosphate. ATP + L-Glutamate <=> ADP + L-Glutamyl 5-phosphate (R00239, EC 2.7.2.11). Catalysed by glutamate 5-kinase: proB (NLU66_10585).
2) L-Glutamyl 5-phosphate <=> L-Glutamate 5-semialdehyde. Reaction R03313.
3) L-Glutamate 5-semialdehyde <=> (S)-1-Pyrroline-5-carboxylate. L-Glutamate 5-semialdehyde <=> (S)-1-Pyrroline-5-carboxylate + H2O (R03314). Non-enzymatic.
4) (S)-1-Pyrroline-5-carboxylate <=> L-Proline. L-Proline + NADP+ <=> (S)-1-Pyrroline-5-carboxylate + NADPH + H+ (R01251, EC 1.5.1.2). Catalysed by pyrroline-5-carboxylate reductase: proC (NLU66_07400).

## UDP-ManNAcA biosynthesis, UDP-GlcNAc => UDP-ManNAcA (module M01014, complete in this genome)
1) UDP-N-acetyl-alpha-D-glucosamine <=> UDP-N-acetyl-D-mannosamine (R00420, EC 5.1.3.14). Catalysed by UDP-N-acetylglucosamine 2-epimerase (non-hydrolysing): wecB (NLU66_05580), wecB (NLU66_09190).
2) UDP-N-acetyl-D-mannosamine <=> UDP-N-acetyl-D-mannosaminouronate. UDP-N-acetyl-D-mannosamine + 2 NAD+ + H2O <=> UDP-N-acetyl-D-mannosaminouronate + 2 NADH + 2 H+ (R03317, EC 1.1.1.336). Catalysed by UDP-N-acetyl-D-mannosaminuronic acid dehydrogenase: wecC (NLU66_05615).

## UDP-Galf biosynthesis, UDP-Glc => UDP-Galf (module M01004, complete in this genome)
1) UDP-glucose <=> UDP-alpha-D-galactose (R00291, EC 5.1.3.2). Catalysed by UDP-glucose 4-epimerase: galE (NLU66_15555).
2) UDP-alpha-D-galactose <=> UDP-alpha-D-galactofuranose (R00505, EC 5.4.99.9). Catalysed by UDP-galactopyranose mutase: glf (NLU66_09240).

## Pentose phosphate pathway (Pentose phosphate cycle) (module M00004, partly present)
1) beta-D-Glucose 6-phosphate <=> D-Glucono-1,5-lactone 6-phosphate. beta-D-Glucose 6-phosphate + NADP+ <=> D-Glucono-1,5-lactone 6-phosphate + NADPH + H+ (R02736, EC 1.1.1.363, 1.1.1.49). Catalysed by glucose-6-phosphate 1-dehydrogenase: zwf (NLU66_12370). Alternatively: beta-D-Glucose 6-phosphate + NAD+ <=> D-Glucono-1,5-lactone 6-phosphate + NADH + H+ (R10907, EC 1.1.1.363). Catalysed by glucose-6-phosphate 1-dehydrogenase: zwf.
2) D-Glucono-1,5-lactone 6-phosphate <=> 6-Phospho-D-gluconate. Reaction R02035.
3) 6-Phospho-D-gluconate <=> D-Ribulose 5-phosphate. 6-Phospho-D-gluconate + NADP+ <=> D-Ribulose 5-phosphate + CO2 + NADPH + H+ (R01528, EC 1.1.1.44). Catalysed by 6-phosphogluconate dehydrogenase: gndA (NLU66_16185). Alternatively: 6-Phospho-D-gluconate + NAD+ <=> D-Ribulose 5-phosphate + CO2 + NADH + H+ (R10221, EC 1.1.1.343). Catalysed by 6-phosphogluconate dehydrogenase: gndA.
4) D-Ribulose 5-phosphate <=> D-Xylulose 5-phosphate. Reaction R01529 (rpe), as in step 4 of module M00007.
5) From the product of step 3: D-Ribulose 5-phosphate <=> D-Ribose 5-phosphate. Reaction R01056 (NLU66_01535), as in step 5 of module M00007.
6) D-Ribose 5-phosphate + D-Xylulose 5-phosphate <=> Sedoheptulose 7-phosphate + D-Glyceraldehyde 3-phosphate. Reaction R01641 (tkt), as in step 3 of module M00007.
7) Sedoheptulose 7-phosphate + D-Glyceraldehyde 3-phosphate <=> D-Erythrose 4-phosphate + D-Fructose 6-phosphate. Reaction R08575 (tal), as in step 2 of module M00007.
8) D-Erythrose 4-phosphate + D-Xylulose 5-phosphate <=> D-Fructose 6-phosphate + D-Glyceraldehyde 3-phosphate. Reaction R01067 (tkt), as in step 1 of module M00007.
9) D-Fructose 6-phosphate <=> alpha-D-Glucose 6-phosphate. alpha-D-Glucose 6-phosphate <=> D-Fructose 6-phosphate (R13199, EC 5.3.1.9). Catalysed by glucose-6-phosphate isomerase: pgi (NLU66_14565).
10) alpha-D-Glucose 6-phosphate <=> beta-D-Glucose 6-phosphate (R02739, EC 5.1.3.15, 5.3.1.9). Catalysed by glucose-6-phosphate 1-epimerase: NLU66_12790; glucose-6-phosphate isomerase: pgi.

## Tetrahydrofolate biosynthesis, GTP => THF (module M00126, partly present)
1) GTP <=> Formamidopyrimidine nucleoside triphosphate. GTP + H2O <=> Formamidopyrimidine nucleoside triphosphate (R00428, EC 3.5.4.16). Catalysed by GTP cyclohydrolase IA: folE (NLU66_13760).
2) Formamidopyrimidine nucleoside triphosphate <=> 2,5-Diaminopyrimidine nucleoside triphosphate. Formamidopyrimidine nucleoside triphosphate + H2O <=> 2,5-Diaminopyrimidine nucleoside triphosphate + Formate (R05046, EC 3.5.4.16). Catalysed by GTP cyclohydrolase IA: folE.
3) 2,5-Diaminopyrimidine nucleoside triphosphate <=> 2,5-Diamino-6-(5'-triphosphoryl-3',4'-trihydroxy-2'-oxopentyl)-amino-4-oxopyrimidine (R05048, EC 3.5.4.16). Catalysed by GTP cyclohydrolase IA: folE.
4) 2,5-Diamino-6-(5'-triphosphoryl-3',4'-trihydroxy-2'-oxopentyl)-amino-4-oxopyrimidine <=> 7,8-Dihydroneopterin 3'-triphosphate. 7,8-Dihydroneopterin 3'-triphosphate + H2O <=> 2,5-Diamino-6-(5'-triphosphoryl-3',4'-trihydroxy-2'-oxopentyl)-amino-4-oxopyrimidine (R04639, EC 3.5.4.16). Catalysed by GTP cyclohydrolase IA: folE.
5) 7,8-Dihydroneopterin 3'-triphosphate <=> Dihydroneopterin phosphate. Reaction R04638.
6) Dihydroneopterin phosphate <=> 7,8-Dihydroneopterin. Reaction R04621.
Alternative to steps 5-6: 7,8-Dihydroneopterin 3'-triphosphate <=> 7,8-Dihydroneopterin. 7,8-Dihydroneopterin 3'-triphosphate + 3 H2O <=> 7,8-Dihydroneopterin + 3 Orthophosphate (R04620, EC 3.1.3.1). Catalysed by alkaline phosphatase D: NLU66_01380.
7) 7,8-Dihydroneopterin <=> 6-(Hydroxymethyl)-7,8-dihydropterin. 7,8-Dihydroneopterin <=> Glycolaldehyde + 6-(Hydroxymethyl)-7,8-dihydropterin (R03504, EC 4.1.2.25). Catalysed by dihydroneopterin aldolase / 2-amino-4-hydroxy-6-hydroxymethyldihydropteridine diphosphokinase: folK (NLU66_13750).
8) 6-(Hydroxymethyl)-7,8-dihydropterin <=> 6-Hydroxymethyl-7,8-dihydropterin diphosphate. ATP + 6-(Hydroxymethyl)-7,8-dihydropterin <=> AMP + 6-Hydroxymethyl-7,8-dihydropterin diphosphate (R03503, EC 2.7.6.3). Catalysed by dihydroneopterin aldolase / 2-amino-4-hydroxy-6-hydroxymethyldihydropteridine diphosphokinase: folK.
9) From the product of step 7: 6-(Hydroxymethyl)-7,8-dihydropterin <=> Dihydropteroate. 6-(Hydroxymethyl)-7,8-dihydropterin + 4-Aminobenzoate <=> Dihydropteroate + H2O (R03066, EC 2.5.1.15). Catalysed by dihydropteroate synthase: folP (NLU66_13755).
10) From the product of step 8: 6-Hydroxymethyl-7,8-dihydropterin diphosphate <=> Dihydropteroate. 6-Hydroxymethyl-7,8-dihydropterin diphosphate + 4-Aminobenzoate <=> Diphosphate + Dihydropteroate (R03067, EC 2.5.1.15). Catalysed by dihydropteroate synthase: folP.
11) Dihydropteroate <=> Dihydrofolate. ATP + Dihydropteroate + L-Glutamate <=> ADP + Orthophosphate + Dihydrofolate (R02237, EC 6.3.2.12, 6.3.2.17). Catalysed by dihydrofolate synthase / folylpolyglutamate synthase: NLU66_15155.
12) Dihydrofolate <=> Tetrahydrofolate. Reaction R00936 or R00939.

## Heme biosynthesis, plants and bacteria, glutamate => heme (module M00121, partly present)
1) L-Glutamate <=> L-Glutamyl-tRNA(Glu). tRNA(Glu) + L-Glutamate + ATP <=> L-Glutamyl-tRNA(Glu) + Diphosphate + AMP (R05578, EC 6.1.1.17). Catalysed by glutamyl-tRNA synthetase: gluQRS (NLU66_02040), gltX (NLU66_10335).
2) L-Glutamyl-tRNA(Glu) <=> (S)-4-Amino-5-oxopentanoate. Reaction R04109 (NLU66_06210), as in step 1 of module M00846.
3) (S)-4-Amino-5-oxopentanoate <=> 5-Aminolevulinate. Reaction R02272 (hemL), as in step 2 of module M00846.
4) 5-Aminolevulinate <=> Porphobilinogen. Reaction R00036 (hemB), as in step 3 of module M00846.
5) Porphobilinogen <=> Hydroxymethylbilane. Reaction R00084 (hemC), as in step 4 of module M00846.
6) Hydroxymethylbilane <=> Uroporphyrinogen III. Reaction R03165 (NLU66_06180, NLU66_06220, NLU66_10980), as in step 5 of module M00846.
7) Uroporphyrinogen III <=> Coproporphyrinogen III. Uroporphyrinogen III <=> Coproporphyrinogen III + 4 CO2 (R03197, EC 4.1.1.37). Catalysed by uroporphyrinogen decarboxylase: hemE (NLU66_06205).
8) Coproporphyrinogen III <=> Protoporphyrinogen IX. Reaction R03220 or R06895.
9) Protoporphyrinogen IX <=> Protoporphyrin. Protoporphyrinogen IX + 3 Quinone <=> Protoporphyrin + 3 Hydroquinone (R09489, EC 1.3.5.3). Catalysed by menaquinone-dependent protoporphyrinogen oxidase: NLU66_02895.
10) Protoporphyrin <=> Heme. Protoporphyrin + Fe2+ <=> Heme + 2 H+ (R00310, EC 4.98.1.1). Catalysed by protoporphyrin/coproporphyrin ferrochelatase: NLU66_06190.

## Reductive pentose phosphate cycle (Calvin cycle) (module M00165, partly present)
1) CO2 + D-Ribulose 1,5-bisphosphate <=> 3-Phospho-D-glycerate. Reaction R00024.
2) 3-Phospho-D-glycerate <=> 3-Phospho-D-glyceroyl phosphate. Reaction R01512.
3) 3-Phospho-D-glyceroyl phosphate <=> D-Glyceraldehyde 3-phosphate. Reaction R01061 (gap), as in step 2 of module M00002.
4) D-Glyceraldehyde 3-phosphate <=> Glycerone phosphate. Reaction R01015 (tpiA), as in step 1 of module M00002.
5) D-Glyceraldehyde 3-phosphate + Glycerone phosphate <=> D-Fructose 1,6-bisphosphate. D-Fructose 1,6-bisphosphate <=> Glycerone phosphate + D-Glyceraldehyde 3-phosphate (R01068, EC 4.1.2.13). Catalysed by fructose-bisphosphate aldolase, class II: fbaA (NLU66_06585).
6) D-Fructose 1,6-bisphosphate <=> D-Fructose 6-phosphate. Reaction R00762.
7) D-Fructose 6-phosphate + D-Glyceraldehyde 3-phosphate <=> D-Erythrose 4-phosphate + D-Xylulose 5-phosphate. Reaction R01067 (tkt), as in step 1 of module M00007.
8) D-Erythrose 4-phosphate + Glycerone phosphate <=> Sedoheptulose 1,7-bisphosphate. Sedoheptulose 1,7-bisphosphate <=> Glycerone phosphate + D-Erythrose 4-phosphate (R01829, EC 4.1.2.13). Catalysed by fructose-bisphosphate aldolase, class II: fbaA.
9) From the product of step 7: D-Erythrose 4-phosphate + D-Fructose 6-phosphate <=> Sedoheptulose 7-phosphate + D-Glyceraldehyde 3-phosphate. Reaction R08575 (tal), as in step 2 of module M00007.
10) From the product of step 8: Sedoheptulose 1,7-bisphosphate <=> Sedoheptulose 7-phosphate. Reaction R01845.
11) Sedoheptulose 7-phosphate + D-Glyceraldehyde 3-phosphate <=> D-Ribose 5-phosphate + D-Xylulose 5-phosphate. Reaction R01641 (tkt), as in step 3 of module M00007.
12) D-Ribose 5-phosphate <=> D-Ribulose 5-phosphate. Reaction R01056 (NLU66_01535), as in step 5 of module M00007.
13) From the product of step 11: D-Xylulose 5-phosphate <=> D-Ribulose 5-phosphate. Reaction R01529 (rpe), as in step 4 of module M00007.
14) D-Ribulose 5-phosphate <=> D-Ribulose 1,5-bisphosphate. Reaction R01523.

## Riboflavin biosynthesis, plants and bacteria, GTP => riboflavin/FMN/FAD (module M00125, partly present)
1) GTP <=> 2,5-Diamino-6-(5-phospho-D-ribosylamino)pyrimidin-4(3H)-one. GTP + 4 H2O <=> Formate + 2,5-Diamino-6-(5-phospho-D-ribosylamino)pyrimidin-4(3H)-one + 2 Orthophosphate (R00425, EC 3.5.4.25). Catalysed by 3,4-dihydroxy 2-butanone 4-phosphate synthase / GTP cyclohydrolase II: ribA (NLU66_05800).
2) 2,5-Diamino-6-(5-phospho-D-ribosylamino)pyrimidin-4(3H)-one <=> 5-Amino-6-(5'-phosphoribosylamino)uracil. 2,5-Diamino-6-(5-phospho-D-ribosylamino)pyrimidin-4(3H)-one + H2O <=> 5-Amino-6-(5'-phosphoribosylamino)uracil + Ammonia (R03459, EC 3.5.4.26). Catalysed by diaminohydroxyphosphoribosylaminopyrimidine deaminase / 5-amino-6-(5-phosphoribosylamino)uracil reductase: ribD (NLU66_05790).
3) 5-Amino-6-(5'-phosphoribosylamino)uracil <=> 5-Amino-6-(5'-phospho-D-ribitylamino)uracil. 5-Amino-6-(5'-phospho-D-ribitylamino)uracil + NADP+ <=> 5-Amino-6-(5'-phosphoribosylamino)uracil + NADPH + H+ (R03458, EC 1.1.1.193). Catalysed by diaminohydroxyphosphoribosylaminopyrimidine deaminase / 5-amino-6-(5-phosphoribosylamino)uracil reductase: ribD.
4) 5-Amino-6-(5'-phospho-D-ribitylamino)uracil <=> 5-Amino-6-(1-D-ribitylamino)uracil. Reaction R07280.
5) New starting compound: D-Ribulose 5-phosphate <=> L-3,4-Dihydroxybutan-2-one 4-phosphate. D-Ribulose 5-phosphate <=> L-3,4-Dihydroxybutan-2-one 4-phosphate + Formate (R07281, EC 4.1.99.12). Catalysed by 3,4-dihydroxy 2-butanone 4-phosphate synthase / GTP cyclohydrolase II: ribA.
6) 5-Amino-6-(1-D-ribitylamino)uracil + L-3,4-Dihydroxybutan-2-one 4-phosphate <=> 6,7-Dimethyl-8-(D-ribityl)lumazine. 5-Amino-6-(1-D-ribitylamino)uracil + L-3,4-Dihydroxybutan-2-one 4-phosphate <=> 6,7-Dimethyl-8-(D-ribityl)lumazine + 2 H2O + Orthophosphate (R04457, EC 2.5.1.78). Catalysed by 6,7-dimethyl-8-ribityllumazine synthase: ribH (NLU66_05805).
7) 6,7-Dimethyl-8-(D-ribityl)lumazine <=> Riboflavin. 2 6,7-Dimethyl-8-(D-ribityl)lumazine <=> Riboflavin + 5-Amino-6-(1-D-ribitylamino)uracil (R00066, EC 2.5.1.9). Catalysed by riboflavin synthase: NLU66_05795.
8) Riboflavin <=> FMN. ATP + Riboflavin <=> ADP + FMN (R00549, EC 2.7.1.26). Catalysed by riboflavin kinase / FMN adenylyltransferase: NLU66_14890.
9) FMN <=> FAD. ATP + FMN <=> Diphosphate + FAD (R00161, EC 2.7.7.2). Catalysed by riboflavin kinase / FMN adenylyltransferase: NLU66_14890.

## Tryptophan biosynthesis, chorismate => tryptophan (module M00023, partly present)
1) Chorismate <=> Anthranilate. Chorismate + Ammonia <=> Anthranilate + Pyruvate + H2O (R00985, EC 4.1.3.27). Catalysed by anthranilate synthase component I: NLU66_12555. Alternatively: Chorismate + L-Glutamine <=> Anthranilate + Pyruvate + L-Glutamate (R00986, EC 4.1.3.27). Catalysed by anthranilate synthase component I: NLU66_12555.
2) Anthranilate <=> N-(5-Phospho-D-ribosyl)anthranilate. N-(5-Phospho-D-ribosyl)anthranilate + Diphosphate <=> Anthranilate + 5-Phospho-alpha-D-ribose 1-diphosphate (R01073, EC 2.4.2.18). Catalysed by anthranilate phosphoribosyltransferase: trpD (NLU66_12900).
3) N-(5-Phospho-D-ribosyl)anthranilate <=> 1-(2-Carboxyphenylamino)-1-deoxy-D-ribulose 5-phosphate (R03509, EC 5.3.1.24). Catalysed by phosphoribosyl isomerase A: priA.
4) 1-(2-Carboxyphenylamino)-1-deoxy-D-ribulose 5-phosphate <=> Indoleglycerol phosphate. 1-(2-Carboxyphenylamino)-1-deoxy-D-ribulose 5-phosphate <=> Indoleglycerol phosphate + CO2 + H2O (R03508, EC 4.1.1.48). Catalysed by indole-3-glycerol phosphate synthase: trpC (NLU66_12535).
5) Indoleglycerol phosphate <=> L-Tryptophan. L-Serine + Indoleglycerol phosphate <=> L-Tryptophan + D-Glyceraldehyde 3-phosphate + H2O (R02722, EC 4.2.1.20). Catalysed by tryptophan synthase alpha chain: trpA (NLU66_12525); tryptophan synthase beta chain: trpB (NLU66_12530).

## Shikimate pathway, phosphoenolpyruvate + erythrose-4P => chorismate (module M00022, partly present)
1) Phosphoenolpyruvate + D-Erythrose 4-phosphate <=> 2-Dehydro-3-deoxy-D-arabino-heptonate 7-phosphate. Phosphoenolpyruvate + D-Erythrose 4-phosphate + H2O <=> 2-Dehydro-3-deoxy-D-arabino-heptonate 7-phosphate + Orthophosphate (R01826, EC 2.5.1.54). Catalysed by 3-deoxy-7-phosphoheptulonate synthase: NLU66_12860.
2) 2-Dehydro-3-deoxy-D-arabino-heptonate 7-phosphate <=> 3-Dehydroquinate. 2-Dehydro-3-deoxy-D-arabino-heptonate 7-phosphate <=> 3-Dehydroquinate + Orthophosphate (R03083, EC 4.2.3.4). Catalysed by 3-dehydroquinate synthase: aroB (NLU66_12455).
3) 3-Dehydroquinate <=> 3-Dehydroshikimate. 3-Dehydroquinate <=> 3-Dehydroshikimate + H2O (R03084, EC 4.2.1.10). Catalysed by 3-dehydroquinate dehydratase I: aroD (NLU66_12450).
4) 3-Dehydroshikimate <=> Shikimate. Reaction R02413.
5) Shikimate <=> Shikimate 3-phosphate. Reaction R02412.
6) Shikimate 3-phosphate <=> 5-O-(1-Carboxyvinyl)-3-phosphoshikimate. Phosphoenolpyruvate + Shikimate 3-phosphate <=> Orthophosphate + 5-O-(1-Carboxyvinyl)-3-phosphoshikimate (R03460, EC 2.5.1.19). Catalysed by 3-phosphoshikimate 1-carboxyvinyltransferase: aroA (NLU66_09840).
7) 5-O-(1-Carboxyvinyl)-3-phosphoshikimate <=> Chorismate. 5-O-(1-Carboxyvinyl)-3-phosphoshikimate <=> Chorismate + Orthophosphate (R01714, EC 4.2.3.5). Catalysed by chorismate synthase: aroC (NLU66_12465).

## Threonine biosynthesis, aspartate => homoserine => threonine (module M00018, partly present)
1) L-Aspartate <=> 4-Phospho-L-aspartate. Reaction R00480 (NLU66_05500), as in step 1 of module M00016.
2) 4-Phospho-L-aspartate <=> L-Aspartate 4-semialdehyde. Reaction R02291.
3) L-Aspartate 4-semialdehyde <=> L-Homoserine. L-Homoserine + NAD+ <=> L-Aspartate 4-semialdehyde + NADH + H+ (R01773, EC 1.1.1.3). Catalysed by homoserine dehydrogenase: NLU66_09920. Alternatively: L-Homoserine + NADP+ <=> L-Aspartate 4-semialdehyde + NADPH + H+ (R01775, EC 1.1.1.3). Catalysed by homoserine dehydrogenase: NLU66_09920.
4) L-Homoserine <=> O-Phospho-L-homoserine. ATP + L-Homoserine <=> ADP + O-Phospho-L-homoserine (R01771, EC 2.7.1.39). Catalysed by homoserine kinase: thrB (NLU66_09930).
5) O-Phospho-L-homoserine <=> L-Threonine. O-Phospho-L-homoserine + H2O <=> L-Threonine + Orthophosphate (R01466, EC 4.2.3.1). Catalysed by threonine synthase: thrC (NLU66_09925).

## Trehalose biosynthesis, D-glucose-1P => trehalose (module M00565, partly present)
1) D-Glucose 1-phosphate <=> ADP-glucose. ATP + D-Glucose 1-phosphate <=> Diphosphate + ADP-glucose (R00948, EC 2.7.7.27). Catalysed by glucose-1-phosphate adenylyltransferase: glgC (NLU66_11960).
2) ADP-glucose <=> Amylose. Reaction R02421.
3) Amylose <=> Starch (R02110, EC 2.4.1.18). Catalysed by 1,4-alpha-glucan branching enzyme: glgB (NLU66_10065).
4) Starch <=> Maltodextrin. Starch + n H2O <=> (n+1) Maltodextrin (R11261, EC 3.2.1.68). Catalysed by isoamylase: glgX (NLU66_10075), glgX (NLU66_13105).
5) Maltodextrin <=> 1-alpha-D-[(1->4)-alpha-D-Glucosyl](n-1)-alpha-D-glucopyranoside (R01824, EC 5.4.99.15). Catalysed by (1->4)-alpha-D-glucan 1-alpha-D-glucosylmutase: treY (NLU66_13110).
6) 1-alpha-D-[(1->4)-alpha-D-Glucosyl](n-1)-alpha-D-glucopyranoside <=> alpha,alpha-Trehalose. 1-alpha-D-[(1->4)-alpha-D-Glucosyl](n-1)-alpha-D-glucopyranoside + H2O <=> alpha,alpha-Trehalose + Maltodextrin (R11256, EC 3.2.1.141). Catalysed by maltooligosyltrehalose trehalohydrolase: treZ (NLU66_13115).

## Pyrimidine deoxyribonucleotide biosynthesis, UDP => dTTP (module M00938, partly present)
1) UDP <=> dUDP. Reaction R02018 (nrdE, nrdF), as in step 7 of module M00053.
2) dUDP <=> dUTP. Reaction R02331 (ndk), as in step 8 of module M00053.
3) dUTP <=> dUMP. dUTP + H2O <=> dUMP + Diphosphate (R02100, EC 3.6.1.23). Catalysed by dUTP diphosphatase: dut (NLU66_12745).
4) dUMP <=> dTMP. Reaction R02101 or R06613.
5) dTMP <=> dTDP. ATP + dTMP <=> ADP + dTDP (R02094, EC 2.7.4.9). Catalysed by dTMP kinase: tmk (NLU66_06480).
6) dTDP <=> dTTP. ATP + dTDP <=> ADP + dTTP (R02093, EC 2.7.4.6). Catalysed by nucleoside-diphosphate kinase: ndk.

## Glyoxylate cycle (module M00012, partly present)
1) Acetyl-CoA + Oxaloacetate <=> Citrate. Reaction R00351.
2) Citrate <=> cis-Aconitate. Reaction R01325 (acnA), as in step 2 of module M00010.
3) cis-Aconitate <=> Isocitrate. Reaction R01900 (acnA), as in step 2 of module M00010.
4) Isocitrate <=> Glyoxylate. Isocitrate <=> Succinate + Glyoxylate (R00479, EC 4.1.3.1). Catalysed by isocitrate/methylisocitrate lyase: aceA (NLU66_02935).
5) Acetyl-CoA + Glyoxylate <=> (S)-Malate. (S)-Malate + CoA <=> Acetyl-CoA + H2O + Glyoxylate (R00472, EC 2.3.3.9). Catalysed by malate synthase: aceB (NLU66_02930).
6) (S)-Malate <=> Oxaloacetate. Reaction R00342.

## NAD biosynthesis, aspartate => quinolinate => NAD (module M00115, partly present)
1) L-Aspartate <=> Iminoaspartate. L-Aspartate + Oxygen <=> Iminoaspartate + Hydrogen peroxide (R00481, EC 1.4.3.16). Catalysed by L-aspartate oxidase: nadB (NLU66_01065).
2) Iminoaspartate <=> Quinolinate. Quinolinate + 2 H2O + Orthophosphate <=> Iminoaspartate + Glycerone phosphate (R04292, EC 2.5.1.72). Catalysed by quinolinate synthase: nadA (NLU66_01070).
3) Quinolinate <=> Nicotinate D-ribonucleotide. Nicotinate D-ribonucleotide + Diphosphate + CO2 <=> Quinolinate + 5-Phospho-alpha-D-ribose 1-diphosphate (R03348, EC 2.4.2.19). Catalysed by nicotinate-nucleotide pyrophosphorylase (carboxylating): nadC (NLU66_01060).
4) Nicotinate D-ribonucleotide <=> Deamino-NAD+. ATP + Nicotinate D-ribonucleotide <=> Diphosphate + Deamino-NAD+ (R03005, EC 2.7.7.18). Catalysed by nicotinate-nucleotide adenylyltransferase: nadD (NLU66_10605).
5) Deamino-NAD+ <=> NAD+. Reaction R00189 or R00257.

## Adenine ribonucleotide degradation, AMP => Urate (module M00958, partly present)
1) AMP <=> IMP. Reaction R00181.
2) IMP <=> Inosine. IMP + H2O <=> Inosine + Orthophosphate (R01126, EC 3.1.3.5). Catalysed by 5'-nucleotidase: NLU66_12470.
3) From the substrate of step 1: AMP <=> Adenosine. AMP + H2O <=> Adenosine + Orthophosphate (R00183, EC 3.1.3.5). Catalysed by 5'-nucleotidase: NLU66_12470.
4) Adenosine <=> Inosine. Adenosine + H2O <=> Inosine + Ammonia (R01560, EC 3.5.4.4). Catalysed by adenosine deaminase: NLU66_05530; purine-nucleoside/S-methyl-5'-thioadenosine phosphorylase / adenosine deaminase: pgeF (NLU66_14625).
5) Inosine <=> Hypoxanthine. Inosine + Orthophosphate <=> Hypoxanthine + alpha-D-Ribose 1-phosphate (R01863, EC 2.4.2.1). Catalysed by purine-nucleoside phosphorylase: NLU66_09040; purine-nucleoside phosphorylase: deoD (NLU66_13945); purine-nucleoside/S-methyl-5'-thioadenosine phosphorylase / adenosine deaminase: pgeF.
6) Hypoxanthine <=> Xanthine. Reaction R01768 or R01769.
7) Xanthine <=> Urate. Reaction R02103 or R02107.

## Thiamine biosynthesis, archaea, AIR (+ NAD+) => TMP/TPP (module M00896, partly present)
1) Glycine + NAD+ <=> ADP-5-ethyl-4-methylthiazole-2-carboxylate. Reaction R12026.
2) ADP-5-ethyl-4-methylthiazole-2-carboxylate <=> 2-(2-Carboxy-4-methylthiazol-5-yl)ethyl phosphate. Reaction R10711.
3) New starting compound: Aminoimidazole ribotide <=> 4-Amino-2-methyl-5-(phosphooxymethyl)pyrimidine. Aminoimidazole ribotide + S-Adenosyl-L-methionine <=> 4-Amino-2-methyl-5-(phosphooxymethyl)pyrimidine + 5'-Deoxyadenosine + L-Methionine + Formate + CO (R03472, EC 4.1.99.17). Catalysed by phosphomethylpyrimidine synthase: thiC (NLU66_00670).
4) 4-Amino-2-methyl-5-(phosphooxymethyl)pyrimidine <=> 4-Amino-5-hydroxymethyl-2-methylpyrimidine diphosphate. Reaction R04509 (thiD), as in step 3 of module M00899.
5) 4-Amino-5-hydroxymethyl-2-methylpyrimidine diphosphate + 2-(2-Carboxy-4-methylthiazol-5-yl)ethyl phosphate <=> Thiamin monophosphate. 4-Amino-5-hydroxymethyl-2-methylpyrimidine diphosphate + 2-(2-Carboxy-4-methylthiazol-5-yl)ethyl phosphate <=> Thiamin monophosphate + Diphosphate + CO2 (R10712, EC 2.5.1.3). Catalysed by thiamine-phosphate pyrophosphorylase: thiE.
6) Thiamin monophosphate <=> Thiamin diphosphate. ATP + Thiamin monophosphate <=> ADP + Thiamin diphosphate (R00617, EC 2.7.4.16). Catalysed by thiamine-monophosphate kinase: thiL (NLU66_10405).

## Ornithine-ammonia cycle (module M00978, partly present)
1) Ammonia <=> L-Glutamine. ATP + L-Glutamate + Ammonia <=> ADP + Orthophosphate + L-Glutamine (R00253, EC 6.3.1.2). Catalysed by glutamine synthetase: NLU66_11625, glnA (NLU66_11650).
2) L-Glutamine <=> Carbamoyl phosphate. 2 ATP + L-Glutamine + HCO3- + H2O <=> 2 ADP + Orthophosphate + L-Glutamate + Carbamoyl phosphate (R00575, EC 6.3.5.5). Catalysed by carbamoyl-phosphate synthase large subunit: carB (NLU66_12595); carbamoyl-phosphate synthase small subunit: carA (NLU66_12600).
3) Carbamoyl phosphate <=> L-Citrulline. Carbamoyl phosphate + L-Ornithine <=> Orthophosphate + L-Citrulline (R01398, EC 2.1.3.3). Catalysed by ornithine carbamoyltransferase: argF (NLU66_08765).
4) L-Citrulline <=> N-(L-Arginino)succinate. Reaction R01954.
5) N-(L-Arginino)succinate <=> L-Arginine. N-(L-Arginino)succinate <=> Fumarate + L-Arginine (R01086, EC 4.3.2.1). Catalysed by argininosuccinate lyase: argH (NLU66_08780).
6) L-Arginine <=> CO2 + Ammonia. Reaction R13308.

## Pyrimidine ribonucleotide biosynthesis, UMP => UDP/UTP,CDP/CTP (module M00052, partly present)
1) UMP <=> UDP. ATP + UMP <=> ADP + UDP (R00158, EC 2.7.4.22). Catalysed by uridylate kinase: pyrH (NLU66_14995).
2) UDP <=> UTP. ATP + UDP <=> ADP + UTP (R00156, EC 2.7.4.6). Catalysed by nucleoside-diphosphate kinase: ndk.
3) UTP <=> CTP. Reaction R00571 or R00573.
4) CTP <=> CDP. ATP + CDP <=> ADP + CTP (R00570, EC 2.7.4.6). Catalysed by nucleoside-diphosphate kinase: ndk.

## Isoleucine biosynthesis, pyruvate => 2-oxobutanoate (module M00535, partly present)
1) Pyruvate <=> (R)-2-Methylmalate. Reaction R07399.
2) (R)-2-Methylmalate <=> 2-Methylmaleate. (R)-2-Methylmalate <=> 2-Methylmaleate + H2O (R03896, EC 4.2.1.35). Catalysed by 3-isopropylmalate/(R)-2-methylmalate dehydratase large subunit: leuC; 3-isopropylmalate/(R)-2-methylmalate dehydratase small subunit: leuD.
3) 2-Methylmaleate <=> D-erythro-3-Methylmalate. 2-Methylmaleate + H2O <=> D-erythro-3-Methylmalate (R03898, EC 4.2.1.35). Catalysed by 3-isopropylmalate/(R)-2-methylmalate dehydratase large subunit: leuC; 3-isopropylmalate/(R)-2-methylmalate dehydratase small subunit: leuD.
4) D-erythro-3-Methylmalate <=> 2-Oxobutanoate. 2-Oxobutanoate + CO2 + NADH + H+ <=> D-erythro-3-Methylmalate + NAD+ (R00994, EC 1.1.1.85). Catalysed by 3-isopropylmalate dehydrogenase: NLU66_10280.

## Galactose degradation, Leloir pathway, galactose => alpha-D-glucose-1P (module M00632, partly present)
1) D-Galactose <=> alpha-D-Galactose (R10619, EC 5.1.3.3). Catalysed by aldose 1-epimerase: NLU66_13705.
2) alpha-D-Galactose <=> alpha-D-Galactose 1-phosphate. ATP + alpha-D-Galactose <=> ADP + alpha-D-Galactose 1-phosphate (R01092, EC 2.7.1.6). Catalysed by galactokinase: galK (NLU66_07580).
3) alpha-D-Galactose 1-phosphate + UDP-glucose <=> UDP-alpha-D-galactose + D-Glucose 1-phosphate. Reaction R00955.
4) UDP-alpha-D-galactose <=> UDP-glucose. Reaction R00291 (galE), as in step 1 of module M01004.

## Pantothenate biosynthesis, 2-oxoisovalerate/spermine => pantothenate (module M00913, partly present)
1) 3-Methyl-2-oxobutanoic acid <=> 2-Dehydropantoate. 5,10-Methylenetetrahydrofolate + 3-Methyl-2-oxobutanoic acid + H2O <=> Tetrahydrofolate + 2-Dehydropantoate (R01226, EC 2.1.2.11). Catalysed by 3-methyl-2-oxobutanoate hydroxymethyltransferase: panB (NLU66_03410), panB (NLU66_11615).
